# De Novo Triacylglycerol Biosynthesis TG(16:1(9Z)/18:3(9Z,12Z,15Z)/22:1(13Z)) (SMP0074368, PW075384)

Organism: Bos taurus
Category: Metabolic

## Description
A triglyceride (TG, triacylglycerol, TAG, or triacylglyceride) is an ester derived from glycerol and three fatty acids. Triglycerides are the main constituents of body fat in humans and other animals, as well as vegetable fat. They are also present in the blood to enable the bidirectional transference of adipose fat and blood glucose from the liver, and are a major component of human skin oils (Wikipedia). De novo biosynthesis of triglycerides is also known as the phosphatidic acid pathway, and it is mainly associated with the liver and adipose tissue. All membrane-localized enzymes are coloured dark green in the image. First, dihydroxyacetone phosphate (or glycerone phosphate) from glycolysis is used by the cytosolic enzyme glycerol-3-phosphate dehydrogenase [NAD(+)] to synthesize sn-glycerol 3-phosphate. Second, the mitochondrial outer membrane enzyme glycerol-3-phosphate acyltransferase esterifies an acyl-group to the sn-1 position of sn-glycerol 3-phosphate to form 1-acyl-sn-glycerol 3-phosphate (lysophosphatidic acid or LPA). The next three steps are localized to the endoplasmic reticulum membrane. The enzyme 1-acyl-sn-glycerol-3-phosphate acyltransferase converts LPA into phosphatidic acid (1,2-diacyl-sn-glycerol 3-phosphate) by esterifying an acyl-group to the sn-2 position of the glycerol backbone. Next, magnesium-dependent phosphatidate phosphatase catalyzes the conversion of phosphatidic acid into diacylglycerol. Last, the enzyme diacylglycerol O-acyltransferase synthesizes triacylglycerol from diacylglycerol and a fatty acyl-CoA.

## Proteins
Glycerol-3-phosphate dehydrogenase [NAD(+)], cytoplasmic (GPD1, Q5EA88); Dihydroxyacetone phosphate acyltransferase (GNPAT, A4IF87); Lipin 1 (LPIN1, E1BPE8); Diacylglycerol O-acyltransferase 1 (DGAT1, Q8MK44); 1-acyl-sn-glycerol-3-phosphate acyltransferase alpha (AGPAT1, Q95JH2)

## Metabolites
Coenzyme A; DG(16:1(9Z)/18:3(9Z,12Z,15Z)/0:0); Dihydroxyacetone phosphate; Erucoyl-CoA; Glycerol 3-phosphate; Hydrogen Ion; LPA(16:1(9Z)/0:0); NAD; NADH; PA(16:1(9Z)/18:3(9Z,12Z,15Z)); Palmitoleyl-CoA; Phosphate; TG(16:1(9Z)/18:3(9Z,12Z,15Z)/22:1(13Z)); Water; alpha-Linolenoyl-CoA

## Reactions
1. NADH + Dihydroxyacetone phosphate + Hydrogen Ion => NAD + Glycerol 3-phosphate; catalyst: Glycerol-3-phosphate dehydrogenase [NAD(+)], cytoplasmic (GPD1)
2. Palmitoleyl-CoA + Glycerol 3-phosphate => Coenzyme A + LPA(16:1(9Z)/0:0); catalyst: Dihydroxyacetone phosphate acyltransferase (GNPAT)
3. Transport: LPA(16:1(9Z)/0:0) [Mitochondrial Outer Membrane] => LPA(16:1(9Z)/0:0) [Endoplasmic Reticulum Membrane]
4. LPA(16:1(9Z)/0:0) + alpha-Linolenoyl-CoA => Coenzyme A + PA(16:1(9Z)/18:3(9Z,12Z,15Z)); catalyst: 1-acyl-sn-glycerol-3-phosphate acyltransferase alpha (AGPAT1)
5. Water + PA(16:1(9Z)/18:3(9Z,12Z,15Z)) => DG(16:1(9Z)/18:3(9Z,12Z,15Z)/0:0) + Phosphate; catalyst: Lipin 1 (LPIN1)
6. DG(16:1(9Z)/18:3(9Z,12Z,15Z)/0:0) + Erucoyl-CoA => Coenzyme A + TG(16:1(9Z)/18:3(9Z,12Z,15Z)/22:1(13Z)); catalyst: Diacylglycerol O-acyltransferase 1 (DGAT1)

## Linked pathways
Glycolysis via Dihydroxyacetone phosphate